One subsystem of P. pastoris model iMT1026 v3 (27410/group-assignment-2021-group-8-malonic-acid-in-k-phaffii), a genome-scale metabolic model of Komagataella phaffii GS115: 23 reactions and 23 genes.

reaction | equation | compartment | EC | gene rule | PMID
D-Fructose 1-phosphate D-glyceraldehyde-3-phosphate-lyase | D-Fructose 1-phosphate <-> Dihydroxyacetone phosphate + D-Glyceraldehyde | cytosol | 4.1.2.13 | PAS_chr1-1_0072 | -
Sedoheptulose 1,7-bisphosphate D-glyceraldehyde-3-phosphate-lyase | Sedoheptulose 1,7-bisphosphate <-> Dihydroxyacetone phosphate + D-Erythrose 4-phosphate | cytosol | 4.1.2.13 | PAS_chr1-1_0072 | -
fructose-bisphosphate aldolase | D-Fructose 1,6-bisphosphate <-> Dihydroxyacetone phosphate + Glyceraldehyde 3-phosphate | cytosol | 4.1.2.13 | PAS_chr1-1_0072 or PAS_chr1-1_0319 | -
triose-phosphate isomerase | Dihydroxyacetone phosphate <-> Glyceraldehyde 3-phosphate | cytosol | 5.3.1.1 | PAS_chr3_0951 | -
glyceraldehyde-3-phosphate dehydrogenase | Phosphate + NAD+ + Glyceraldehyde 3-phosphate <-> H+ + NADH + 3-Phospho-D-glyceroyl phosphate | cytosol | 1.2.1.12 | PAS_chr2-1_0437 | -
Diphosphoglyceromutase | 3-Phospho-D-glyceroyl phosphate <-> H+ + 2,3-Disphospho-D-glycerate | cytosol | 5.4.2.4 | PAS_chr3_0826 | -
phosphoglycerate kinase | ATP + 3-Phospho-D-glycerate <-> ADP + 3-Phospho-D-glyceroyl phosphate | cytosol | 2.7.2.3 | PAS_chr1-4_0292 | -
Glucokinase | D-Glucose + ATP -> H+ + ADP + beta-D-glucose 6-phosphate | cytosol | 2.7.1.2 | PAS_chr4_0624 | -
Glucose-6-phosphate isomerase | alpha-D-Glucose 6-phosphate <-> beta-D-glucose 6-phosphate | cytosol | 5.3.1.9 | PAS_chr3_0456 or PAS_chr1-4_0042 | -
Glucose-6-phosphate isomerase | beta-D-glucose 6-phosphate <-> D-Fructose 6-phosphate | cytosol | 5.3.1.9 | PAS_chr3_0456 | -
phosphofructokinase | ATP + D-Fructose 6-phosphate -> H+ + ADP + D-Fructose 1,6-bisphosphate | cytosol | 2.7.1.11 | PAS_chr1-4_0047 and PAS_chr2-1_0402 | -
fructose-bisphosphatase | H2O + D-Fructose 1,6-bisphosphate -> Phosphate + D-Fructose 6-phosphate | cytosol | 3.1.3.11 | PAS_chr3_0868 | -
glucose-6-phosphate isomerase | alpha-D-Glucose 6-phosphate <-> D-Fructose 6-phosphate | cytosol | 5.3.1.9 | PAS_chr3_0456 | -
Phosphofructokinase | ATP + D-Tagatose 6-phosphate -> H+ + ADP + D-Tagatose 1,6-biphosphate | cytosol | 2.7.1.11 | PAS_chr1-4_0047 and PAS_chr2-1_0402 | -
phosphofructokinase (s7p) | ATP + Sedoheptulose 7-phosphate -> H+ + ADP + Sedoheptulose 1,7-bisphosphate | cytosol | 2.7.1.11 | PAS_chr1-4_0047 and PAS_chr2-1_0402 | -
D-Glucose 1-epimerase | D-Glucose <-> beta-D-Glucose | cytosol | 5.1.3.3 | - | -
enolase | 2-Phospho-D-glycerate <-> H2O + Phosphoenolpyruvate | cytosol | 4.2.1.11 | PAS_chr3_0082 | -
pyruvate kinase | H+ + ADP + Phosphoenolpyruvate -> ATP + Pyruvate | cytosol | 2.7.1.40 | PAS_chr2-1_0769 | -
hexokinase (D-glucose:ATP) | D-Glucose + ATP -> H+ + ADP + alpha-D-Glucose 6-phosphate | cytosol | 2.7.1.1 | PAS_chr3_1192 or PAS_chr4_0624 or PAS_chr1-4_0447 or PAS_chr1-4_0561 | -
hexokinase (D-mannose:ATP) | ATP + D-Mannose -> H+ + ADP + D-Mannose 6-phosphate | cytosol | 2.7.1.1 | PAS_chr3_1192 or PAS_chr4_0624 or PAS_chr1-4_0447 or PAS_chr1-4_0561 | -
hexokinase (D-fructose:ATP) | ATP + D-Fructose -> H+ + ADP + D-Fructose 6-phosphate | cytosol | 2.7.1.1 | PAS_chr3_1192 or PAS_chr4_0624 or PAS_chr1-4_0447 or PAS_chr1-4_0561 | -
pyruvate dehydrogenase (dihydrolipoamide dehydrogenase) | NAD+ + Dihydrolipoamide -> H+ + NADH + Lipoamide | mitochondria | 1.8.1.4 | PAS_chr2-1_0089 or PAS_chr2-2_0048 or PAS_chr1-3_0094 | -
phosphoglycerate mutase | 2-Phospho-D-glycerate <-> 3-Phospho-D-glycerate | cytosol | 5.4.2.1 | PAS_chr3_0826 or PAS_chr1-1_0427 or PAS_chr2-2_0177 or PAS_chr3_0693 | -

Subsystem: Glycolysis/Gluconeogenesis